AGORA2 Enterococcus faecalis TX4244: Others
Organism: Enterococcus faecalis TX4244
3 reactions and 6 genes.

1. Trimetaphosphate hydrolase (TMPH)
   H2O + Trimetaphosphate <=> H+ + triphosphate(5-)  (cytosol)
   Genes: WP_002389647.1

2. triphosphoribosyl-dephospho-CoA synthase (TPRDPCOAS)
   ATP + Dephospho-CoA + H+ <=> Adenine + 2-(5-triphosphoribosyl)-3-dephospho-CoA  (cytosol)
   Genes: HMPREF9497_RS11365 or WP_002356624.1 or WP_002355212.1 or HMPREF9497_RS05100

3. Peptide-methionine thioredoxin-disulfide S-oxidoreductase (TRDOXOX)
   H2O + Peptide-L-methionine + Oxidized thioredoxin <=> Peptide-L-methionine (R)-S-oxide + Reduced thioredoxin  (cytosol)
   Genes: HMPREF9497_RS15750

Genes: WP_002389647.1, HMPREF9497_RS11365, WP_002356624.1, WP_002355212.1, HMPREF9497_RS05100, HMPREF9497_RS15750